Phenylalanine, tyrosine and tryptophan biosynthesis in an organism or community that the file does not name
Subsystem of 1080 (emmaatlls/git_repository_emma), a genome-scale metabolic model of an organism or community that the file does not name. It holds 6 reactions and 5 genes.
The model file names no subsystems; reactions are grouped by the subsystem or pathway that their identifiers have in BiGG, VMH, KEGG or MetaCyc, so a group may be only a fragment of its pathway.

- Chorismate + Ammonium => Anthranilate + H2O + H+ + Pyruvate in the cytosol. Anthranilate synthase 2 (EC 4.1.3.27), encoded by NOCFIE_04405 or (NOCFIE_04404 and NOCFIE_04405).
- L-Arogenate => CO2 + H2O + L-Phenylalanine in the cytosol. L-Arogenate hydro-lyase (EC 4.2.1.51, 4.2.1.91), encoded by NOCFIE_01234.
- 3-(4-Hydroxyphenyl)pyruvate + H+ <=> 4-Hydroxyphenylacetaldehyde + CO2 in the cytosol. C4HP, no gene assigned.
- Pyrroloquinoline-quinone + Shikimate <=> 3-Dehydroshikimate + Reduced pyrroloquinoline-quinone in the cytosol. QSDH, encoded by NOCFIE_01678.
- Pyrroloquinoline-quinone + Quinate <=> 3-Dehydroquinate + Reduced pyrroloquinoline-quinone in the cytosol. Quinate dehydrogenase  pyrroloquinoline quinone (EC 1.1.5.8, 1.1.99.25), encoded by NOCFIE_01678.
- NADP+ + Quinate <=> 3-Dehydroquinate + H+ + NADPH in the cytosol. Quinate dehydrogenase  NADP, encoded by NOCFIE_03047.

Genes: NOCFIE_04405, NOCFIE_04404, NOCFIE_01234, NOCFIE_01678, NOCFIE_03047